KBase model GCF_000444995.1: Thiamine metabolism
Organism: Paracoccus aminophilus JCM 7686
7 reactions and 5 genes.
The model file names no subsystems; reactions are grouped by the subsystem or pathway that their identifiers have in BiGG, VMH, KEGG or MetaCyc, so a group may be only a fragment of its pathway.

1. ATP:4-amino-5-hydroxymethyl-2-methylpyrimidine 5-phosphotransferase, EC 2.7.1.49
   ATP + Toxopyrimidine <=> ADP + H+ + 4-Amino-5-phosphomethyl-2-methylpyrimidine  (cytosol)
   Genes: JCM7686_RS00245

2. ATP:4-amino-2-methyl-5-phosphomethylpyrimidine phosphotransferase, EC 2.7.4.7
   ATP + H+ + 4-Amino-5-phosphomethyl-2-methylpyrimidine <=> ADP + 4-Amino-2-methyl-5-diphosphomethylpyrimidine  (cytosol)
   Genes: JCM7686_RS00245

3. 2-methyl-4-amino-5-hydroxymethylpyrimidine-diphosphate:4-methyl-5-(2-phosphoethyl)-thiazole 2-methyl-4-aminopyridine-5-methenyltransferase, EC 2.5.1.3
   4-Methyl-5--2-phosphoethyl-thiazole + 4-Amino-2-methyl-5-diphosphomethylpyrimidine <=> PPi + Thiamine phosphate  (cytosol)
   Genes: JCM7686_RS00225

4. ATP:thiamin-phosphate phosphotransferase, EC 2.7.4.16
   ATP + H+ + Thiamine phosphate => ADP + TPP  (cytosol)

5. ATP:thiamine diphosphotransferase, EC 2.7.6.2
   ATP + Thiamin <=> AMP + TPP + H+  (cytosol)
   Genes: JCM7686_RS12770

6. glycine oxidase, EC 1.4.3.19
   Glycine => 3 H+ + Iminoglycine  (cytosol)
   Genes: JCM7686_RS00240

7. 1-Deoxy-D-xylulose-5-phosphate pyruvate-lyase (carboxylating), EC 2.2.1.7
   Pyruvate + H+ + Glyceraldehyde3-phosphate => CO2 + 1-deoxy-D-xylulose5-phosphate  (cytosol)
   Genes: JCM7686_RS00900